One subsystem of R_gnavus (DriesClose/Validation-PaRMMoSaHN), a genome-scale metabolic model of an organism or community that the file does not name: 7 reactions and 2 genes.

1. L-Aspartate:2-oxoglutarate aminotransferase, EC 2.6.1.1
   2-Oxoglutarate + L-Aspartate <=> L-Glutamate + Oxaloacetate  (cytosol)
   Genes: BPNJPA_14310

2. L-Phenylalanine:2-oxoglutarate aminotransferase, EC 2.6.1.1, 2.6.1.57, 2.6.1.27
   2-Oxoglutarate + L-Phenylalanine <=> L-Glutamate + Phenylpyruvate  (cytosol)
   Genes: BPNJPA_09290 or BPNJPA_14310

3. L-Tyrosine:2-oxoglutarate aminotransferase, EC 2.6.1.1
   2-Oxoglutarate + L-Tyrosine <=> L-Glutamate + p-hydroxyphenylpyruvate  (cytosol)
   Genes: BPNJPA_09290 or BPNJPA_14310

4. L-Cysteine:2-oxoglutarate aminotransferase, EC 2.6.1.1
   2-Oxoglutarate + L-Cysteine <=> L-Glutamate + Mercaptopyruvate  (cytosol)
   Genes: BPNJPA_14310

5. L-Cysteate:2-oxoglutarate aminotransferase, EC 2.6.1.1
   2-Oxoglutarate + L-Cysteate <=> L-Glutamate + 3-Sulfopyruvate  (cytosol)
   Genes: BPNJPA_14310

6. 3-Sulfino-L-alanine:2-oxoglutarate aminotransferase, EC 2.6.1.1
   2-Oxoglutarate + 3-Sulfinoalanine <=> L-Glutamate + 3-Sulfinopyruvate  (cytosol)
   Genes: BPNJPA_14310

7. L-erythro-4-Hydroxyglutamate:2-oxoglutarate aminotransferase, EC 2.6.1.1
   2-Oxoglutarate + (2S,4R)-2-amino-4-hydroxypentanedioate <=> L-Glutamate + (2R)-2-hydroxy-4-oxopentanedioate  (cytosol)
   Genes: BPNJPA_14310

Subsystem: L-glutamate degradation II